1574263.0 (lanl/friendlyNets), a genome-scale metabolic model of Candidatus Stoquefichus sp. KLE1796: subsystems with one or two reactions
The model file names no subsystems; reactions are grouped by the subsystem or pathway that their identifiers have in BiGG, VMH, KEGG or MetaCyc, so a group may be only a fragment of its pathway.

Biosynthesis of siderophore group nonribosomal peptides
- H2O + Isochorismate => Pyruvate + 2,3-Dihydroxy-2,3-dihydrobenzoate in the cytosol. Isochorismate pyruvate-hydrolase (EC 3.3.2.1), encoded by WP_050636591.1.

(aminomethyl)phosphonate degradation
- H2O + PPi => 2 Phosphate + H+ in the cytosol. diphosphate phosphohydrolase (EC 3.6.1.1), encoded by WP_050637519.1 or WP_232780321.1 or WP_050637418.1 or WP_050636113.1.

Taurine and hypotaurine metabolism
- ATP + Acetate <=> Acetylphosphate + ADP in the cytosol. ATP:acetate phosphotransferase (EC 2.7.2.1, 2.7.2.15), encoded by WP_050636404.1 or WP_050635360.1.

Phenylalanine metabolism
- Acetaldehyde + NAD + CoA <=> NADH + Acetyl-CoA + H+ in the cytosol. acetaldehyde:NAD+ oxidoreductase (CoA-acetylating) (EC 1.2.1.10), encoded by WP_050637349.1 or WP_050635300.1 or WP_050636901.1 or WP_050637483.1 or WP_050637483.1.
- 2-Oxoglutarate + L-Phenylalanine <=> L-Glutamate + Phenylpyruvate in the cytosol. L-Phenylalanine:2-oxoglutarate aminotransferase (EC 2.6.1.1, 2.6.1.5, 2.6.1.57), encoded by WP_050637389.1 or WP_050636811.1 or WP_050636362.1 or WP_050636244.1 or WP_050636818.1 or WP_050635501.1 or WP_050637417.1.

Fatty Acid Degradation
- 2 Acetyl-CoA <=> Acetoacetyl-CoA + CoA in the cytosol. Acetyl-CoA:acetyl-CoA C-acetyltransferase (EC 2.3.1.9), encoded by WP_050636068.1.

Phosphonate and phosphinate metabolism
- Ciliatine + Pyruvate <=> L-Alanine + Phosphonoacetaldehyde in the cytosol. (2-Aminoethyl)phosphonate:pyruvate aminotransferase (EC 2.6.1.37), encoded by WP_050636235.1.
- Phosphonoacetaldehyde + H2O => Phosphate + H+ + Acetaldehyde in the cytosol. 2-Phosphonoacetaldehyde phosphonohydrolase (EC 3.11.1.1), encoded by WP_050636236.1.

L-lysine biosynthesis I
- L-Aspartate4-semialdehyde + Pyruvate => Dihydrodipicolinate + 2 H2O + H+ in the cytosol. L-Aspartate-4-semialdehyde hydro-lyase (adding pyruvate and cyclizing) (EC 4.2.1.52), encoded by WP_050635634.1 or WP_050636947.1.

Riboflavin metabolism
- Riboflavin + ATP => FMN + ADP + H+ in the cytosol. ATP:riboflavin 5'-phosphotransferase (EC 2.7.1.26), encoded by WP_050635522.1.
- ATP + FMN => FAD + PPi in the cytosol. ATP:FMN adenylyltransferase (EC 2.7.7.2), encoded by WP_050635522.1.

Carbon fixation in photosynthetic organisms
- Sedoheptulose 1,7-bisphosphate <=> D-Erythrose4-phosphate + Glycerone-phosphate in the cytosol. Sedoheptulose 1,7-bisphosphate D-glyceraldehyde-3-phosphate-lyase (EC 4.1.2.-, 4.1.2.13), encoded by WP_050637989.1.
- D-fructose-6-phosphate + Glyceraldehyde3-phosphate <=> D-Xylulose5-phosphate + D-Erythrose4-phosphate in the cytosol. D-Fructose 6-phosphate:D-glyceraldehyde-3-phosphate glycolaldehyde transferase (EC 2.2.1.1), encoded by WP_050635643.1.

superoxide radicals degradation
- O2 + H2O2 => 2 O2- + 2 H+ in the cytosol. Superoxide:superoxide oxidoreductase (EC 1.15.1.1), encoded by WP_050636867.1.

rubber biosynthesis
- Farnesyldiphosphate + Isopentenyldiphosphate => trans,trans,cis-Geranylgeranyl diphosphate + PPi + H+ in the cytosol. Farnesyl diphosphate:Isopentenyl diphosphate farnesyl cistransferase (EC 2.5.1.-), encoded by WP_050635727.1.

Butanoate metabolism
- Butanal + NADH + H+ <=> n-Butanol + NAD in the cytosol. rxn02527 (EC 1.1.1.-), encoded by WP_050637932.1 or WP_050635315.1 or WP_050635319.1.
- Acetoacetate + ATP + CoA => PPi + AMP + H+ + Acetoacetyl-CoA in the cytosol. Acetoacetate:CoA ligase (AMP-forming) (EC 6.2.1.16), encoded by WP_050636997.1.

glycerol degradation V
- Glycerone + Phosphoenolpyruvate <=> Pyruvate + Glycerone-phosphate in the cytosol. Phosphoenolpyruvate:glycerone phosphotransferase (EC 2.7.1.121), encoded by WP_050637721.1 or WP_050638488.1.

Glutathione metabolism
- H2O + Cys-Gly <=> Glycine + L-Cysteine in the cytosol. L-cysteinylglycine dipeptidase (EC 3.4.11.1, 3.4.11.2, 3.4.11.23), encoded by WP_050635907.1 or WP_050635513.1 or WP_050637799.1 or WP_050636934.1.
- L-Glutamate + Cys-Gly => H2O + GSH in the cytosol. glutathione gamma-glutamylaminopeptidase (EC 2.3.2.2, 3.4.19.13), no gene assigned.

ATP biosynthesis
- ADP [cytosol] + Phosphate [cytosol] + 4 H+ [extracellular space] <=> H2O [cytosol] + ATP [cytosol] + 3 H+ [cytosol]. F(1)-ATPase (EC 3.6.3.14, 7.1.2.2), encoded by WP_050636913.1 or WP_050636915.1 or WP_050636914.1 or (WP_050636912.1 and WP_050636909.1 and WP_050636916.1 and WP_050636910.1 and WP_050636908.1 and WP_050636911.1).
- ADP [cytosol] + Phosphate [cytosol] + 4 H+ [extracellular space] => H2O [cytosol] + ATP [cytosol] + 3 H+ [cytosol]. coupling factors (F0, F1 and CF1) (EC 3.6.3.14, 7.1.2.2), no gene assigned.

adenosylcobalamin biosynthesis II (aerobic)
- S-Adenosyl-L-methionine + UroporphyrinogenIII <=> Precorrin 1 + S-Adenosyl-homocysteine + H+ in the cytosol. S-adenosyl-L-methionine:uroporphyrinogen-III C-methyltransferase (EC 2.1.1.107), encoded by WP_050637917.1.
- S-Adenosyl-L-methionine + Precorrin 1 <=> Precorrin 2 + S-Adenosyl-homocysteine in the cytosol. S-adenosyl-L-methionine:precorrin-1 C-methyltransferase (EC 2.1.1.107), encoded by WP_050637917.1.

D-Alanine metabolism
- L-Alanine <=> D-Alanine in the cytosol. alanine racemase (EC 5.1.1.1), encoded by WP_050635933.1 or WP_050638528.1 or WP_050635796.1.
- ATP + 2 D-Alanine => ADP + Phosphate + H+ + Ala-Ala in the cytosol. D-AlanineD-Alanine ligase (ADP-forming) (EC 6.3.2.4), encoded by WP_050637428.1.

superpathway of methylglyoxal degradation
- D-Lactate + Ubiquinone-8 => Pyruvate + Ubiquinol-8 in the cytosol. D-lactate dehydrogenase (EC 1.1.-.-, 1.1.2.4, 1.1.5.-), encoded by WP_050637802.1.

ophiobolin F biosynthesis
- Geranylgeranyl diphosphate + Isopentenyldiphosphate => pendp + PPi + H+ in the cytosol. geranylgeranyl-diphosphate:isopentenyl-diphosphate transtransferase (EC 2.5.1.81), encoded by WP_050638092.1.

enterobacterial common antigen biosynthesis
- UDP-N-acetylglucosamine + Undecaprenylphosphate <=> Undecaprenyl diphospho N-acetyl-glucosamine + UMP in the cytosol. UDP-N-acetyl-D-glucosamine:undecaprenyl-phosphate N-acetyl-D-glucosamine phosphotransferase (EC 2.7.8.33), encoded by WP_050637037.1.

phenylmercury acetate degradation
- Hg + NADP <=> NADPH + H+ + Hg2+ in the cytosol. Hg:NADP+ oxidoreductase (EC 1.16.1.1), encoded by WP_050638553.1.

Benzoate degradation
- 4-Carboxymuconolactone + H+ => 3-oxoadipate-enol-lactone + CO2 in the cytosol. 4-Carboxymuconolactone carboxy-lyase (EC 4.1.1.44), encoded by WP_050637155.1 or WP_050635321.1.

long-chain fatty acid activation
- ATP + CoA + ocdca => PPi + AMP + H+ + strcoa in the cytosol. acyl-coenzyme A ligase (EC 6.2.1.3), encoded by WP_050636997.1.
- ATP + CoA + Myristic acid => PPi + AMP + H+ + Myristoyl-CoA in the cytosol. acyl-coenzyme A ligase (EC 6.2.1.3), encoded by WP_050636997.1.

beta-Alanine metabolism
- beta-Alanine + NADH + 2 H+ <=> 3-Aminopropanal + H2O + NAD in the cytosol. 3-aminopropanal:NAD+ oxidoreductase (EC 1.2.1.-, 1.2.1.19, 1.2.1.3), encoded by WP_050636902.1.

Aminobenzoate degradation
- 4-Nitrophenyl phosphate + H2O => PNP + Phosphate in the cytosol. 4-Nitrophenyl phosphate phosphohydrolase (EC 3.1.3.1, 3.1.3.2, 3.1.3.41), encoded by WP_050636114.1.

Lipopolysaccharide biosynthesis
- UDP-N-acetylglucosamine + H+ + HMA => UDP-3-O-(beta-hydroxymyristoyl)-N-acetylglucosamine + ACP in the cytosol. (R)-3-Hydroxytetradecanoly-[acyl-carrier-protein]:UDP-N-acetyl-glucosamine 3-O-(3-hydroxytetradecanoyl)transferase (EC 2.3.1.129), encoded by WP_050636320.1 or WP_050636335.1.

9-decynoate biosynthesis
- ATP + Decanoate + ACP => PPi + AMP + H+ + Decanoyl-ACP in the cytosol. acyl-[acyl-carrier-protein] synthetase  (n-C10:0) (EC 6.2.1.20), encoded by WP_050636320.1 or WP_050636335.1.

sedoheptulose bisphosphate bypass
- ATP + Sedoheptulose7-phosphate => ADP + H+ + Sedoheptulose 1,7-bisphosphate in the cytosol. ATP:Sedoheptulose 7-phosphate 1-phosphotransferase (EC 2.7.1.11), encoded by WP_050635750.1 or WP_050636898.1 or WP_050635852.1 or WP_050636296.1.

thiamine diphosphate biosynthesis I (E. coli)
- (2R,5Z)-4-methyl-5-[2-(phosphonatooxy)ethylidene]-2,5-dihydro-1,3-thiazole-2-carboxylate + 2 H+ + 4-Amino-2-methyl-5-diphosphomethylpyrimidine => CO2 + PPi + Thiamine phosphate in the cytosol. thiamin phosphate synthase (EC 2.5.1.3), encoded by WP_050637557.1.

cytidylyl molybdenum cofactor biosynthesis
- Mo-molybdopterin + CTP <=> MCD + PPi in the cytosol. molybdenum cofactor cytidylyltransferase (EC 2.7.7.76), encoded by WP_232780351.1.

prenylated FMNH2 biosynthesis
- FMNH2 + DMAP <=> 3,3,4,5-tetramethyl-7-[(2S,3S,4R)-2,3,4-trihydroxy-5-(phosphonatooxy)pentyl]-2,3-dihydro-1H,7H-naphtho[1,8-fg]pteridine-9,11(8H,10H)-dione + Phosphate in the cytosol. rxn46694_c0 (EC 2.5.1.129), encoded by WP_050638126.1.

methylerythritol phosphate pathway I
- Oxidized-flavodoxins + H2O + 1-Hydroxy-2-methyl-2-butenyl 4-diphosphate <=> Reduced-flavodoxins + 2 H+ + 2-C-methyl-D-erythritol2-4-cyclodiphosphate in the cytosol. rxn43581_c0 (EC 1.17.7.3), encoded by WP_198527313.1.

glycogen degradation I
- Phosphate + Maltotetraose => Glucose-1-phosphate + Amylotriose in the cytosol. maltodextrin phosphorylase (EC 2.4.1.1), encoded by WP_050637866.1.

Lysine degradation
- 2-Oxo-6-aminocaproate => delta1-Piperideine-2-carboxylate + H2O + H+ in the cytosol. 6-Amino-2-oxohexanoate cyclation, no gene assigned.

Tryptophan metabolism
- 2-Amino-3-carboxymuconate semialdehyde => Quinolinate + H2O in the cytosol. rxn02989, no gene assigned.

L-lysine degradation VII
- H2O2 + 2-Oxo-6-aminocaproate => 5-Aminopentanoate + H2O + CO2 in the cytosol. RXN-8243, no gene assigned.

superpathway of chorismate metabolism
- 1-4-Dihydroxy-2-naphthoate + Farnesylfarnesylgeraniol => 2-Demethylmenaquinol 8 + CO2 + PPi in the cytosol. 1,4-dihydroxy-2-naphthoate octaprenyltransferase (EC 2.5.1.74), no gene assigned.
- S-Adenosyl-L-methionine + 2-Demethylmenaquinol 8 => S-Adenosyl-homocysteine + H+ + Menaquinol 8 in the cytosol. S-adenosylmethione:2-demthylmenaquinole methyltransferase (menaquinone 8) (EC 2.1.1.163), no gene assigned.

poly(ribitol phosphate) wall teichoic acid biosynthesis I (B. subtilis)
- UDP-N-acetyl-D-mannosamine + Undecaprenyl diphospho N-acetyl-glucosamine => UDP + N-Acetyl-beta-D-mannosaminyl-1,4-N-acetyl-D- glucosaminyldiphosphoundecaprenol in the cytosol. UDP-N-acetyl-D-mannosamine:N-acetyl-beta-D-glucosaminyldiphosphoundecaprenol beta-1,4-N-acetylmannosaminyltransferase (EC 2.4.1.187), no gene assigned.

pyridoxal 5'-phosphate biosynthesis II
- L-Glutamine + ribose-5-phosphate + Glyceraldehyde3-phosphate => 3 H2O + Phosphate + Pyridoxal phosphate + L-Glutamate + H+ in the cytosol. pyridoxal 5'-phosphate synthase (glutamine hydrolyzing) (EC 4.3.3.6), no gene assigned.

mixed acid fermentation
- Phosphate + Oxaloacetate => Phosphoenolpyruvate + H2CO3 in the cytosol. phosphate:oxaloacetate carboxy-lyase (phosphorylating) (EC 4.1.1.31), no gene assigned.

L-methionine biosynthesis I
- Dehydroalanine => 2-iminiopropanoate in the cytosol. rxn41492_c0, no gene assigned.
- H2O + 2-iminiopropanoate => NH3 + Pyruvate in the cytosol. rxn44493_c0, no gene assigned.

L-cysteine degradation II
- L-Cysteine => H+ + H2S + Dehydroalanine in the cytosol. rxn47875_c0, no gene assigned.